One subsystem of ModelinRefCondition_sqdg183_9_12_15_c (bgoli/cbmpy-dev), a genome-scale metabolic model of an organism or community that the file does not name: 34 reactions.
The model file names no subsystems; reactions are grouped by the subsystem or pathway that their identifiers have in BiGG, VMH, KEGG or MetaCyc, so a group may be only a fragment of its pathway.

reaction | equation | compartment | EC | gene rule | PMID
L-hydroxyproline reductase (NADP) | 2 H+ + NADPH + L-1-Pyrroline-3-hydroxy-5-carboxylate <-> NADP+ + trans-4-Hydroxy-L-proline | cytosol | 1.5.1.12, 1.5.1.2 | - | -
L-hydroxyproline reductase (NAD) | 2 H+ + NADH + L-1-Pyrroline-3-hydroxy-5-carboxylate <-> NAD+ + trans-4-Hydroxy-L-proline | cytosol | 1.5.1.12, 1.5.1.2 | - | -
L-Proline,2-oxoglutarate:oxygen oxidoreductase (4-hydroxylating) (ER) | O2 + L-Proline + 2-Oxoglutarate <-> Succinate + CO2 + trans-4-Hydroxy-L-proline | cytosol | 1.14.11, 1.14.11.2 | - | -
Carbamate kinase | ATP + CO2 + Ammonium -> ADP + 2 H+ + Carbamoyl phosphate | cytosol | - | - | -
ornithine carbamoyltransferase | Carbamoyl phosphate + Ornithine <-> H+ + Phosphate + L-Citrulline | cytosol | 2.1.3.3 | - | -
argininosuccinate synthase | ATP + L-Aspartate + L-Citrulline -> H+ + Diphosphate + AMP + N(omega)-(L-Arginino)succinate | cytosol | 6.3.4.5 | - | -
argininosuccinate lyase | N(omega)-(L-Arginino)succinate <-> Fumarate + L-Arginine | cytosol | 4.3.2.1 | - | -
arginine decarboxylase | H+ + L-Arginine -> CO2 + Agmatine | cytosol | 4.1.1.19 | - | -
agmatinase | H2O + Agmatine -> Putrescine + Urea | cytosol | 3.5.3.11 | - | -
spermidine synthase | Putrescine + S-Adenosylmethioninamine -> H+ + 5-Methylthioadenosine + Spermidine | cytosol | 2.5.1.16 | - | -
5'-methylthioadenosine phosphorylase | Phosphate + 5-Methylthioadenosine -> Adenine + 5-Methylthio-5-deoxy-D-ribose 1-phosphate | cytosol | 2.4.2.28 | - | -
5-methylthioribose-1-phosphate isomerase | 5-Methylthio-5-deoxy-D-ribose 1-phosphate -> 5-Methylthio-5-deoxy-D-ribulose 1-phosphate | cytosol | 5.3.1.23 | - | -
amidase | H2O + 4-Guanidinobutanamide -> Ammonium + 4-Guanidinobutanoate | cytosol | 3.5.1.4 | - | -
4 Guanidinobutanoate | 4-Guanidinobutanal + NAD+ + H2O <-> 4-Guanidinobutanoate + NADH + H+ | cytosol | 1.2.1.54 | - | -
4-Guanidinobutanoate amidinohydrolase | 4-Guanidinobutanoate + H2O -> 4-Aminobutanoate + Urea | cytosol | 3.5.3.7 | - | -
4-aminobutyrate transaminase | 4-Aminobutanoate + 2-Oxoglutarate -> L-Glutamate + Succinic semialdehyde | cytosol | 2.6.1.19 | - | -
N-acetylglutamate synthase | Acetyl-CoA + L-Glutamate -> H+ + N-Acetyl-L-glutamate + CoA | cytosol | 2.3.1.1 | - | -
acetylglutamate kinase | ATP + N-Acetyl-L-glutamate -> ADP + N-Acetyl-L-glutamyl 5-phosphate | cytosol | 2.7.2.8 | - | -
N-acetyl-g-glutamyl-phosphate reductase | NADP+ + Phosphate + N-Acetyl-L-glutamate 5-semialdehyde <-> H+ + NADPH + N-Acetyl-L-glutamyl 5-phosphate | cytosol | 1.2.1.38 | - | -
acetylornithine transaminase | N2-Acetyl-L-ornithine + 2-Oxoglutarate <-> L-Glutamate + N-Acetyl-L-glutamate 5-semialdehyde | cytosol | 2.6.1.11 | - | -
glutamate 5-kinase | ATP + L-Glutamate -> ADP + L-Glutamate 5-phosphate | cytosol | 2.7.2.11 | - | -
glutamate-5-semialdehyde dehydrogenase | H+ + NADPH + L-Glutamate 5-phosphate -> NADP+ + Phosphate + L-Glutamate 5-semialdehyde | cytosol | 1.2.1.41 | - | -
L-glutamate 5-semialdehyde dehydratase (spontaneous) | L-Glutamate 5-semialdehyde -> H+ + H2O + 1-Pyrroline-5-carboxylate | cytosol | - | - | -
pyrroline-5-carboxylate reductase(nadph) | 2 H+ + NADPH + 1-Pyrroline-5-carboxylate -> NADP+ + L-Proline | cytosol | 1.5.1.2 | - | -
Proline dehydrogenase | FAD [cytosol] + L-Proline [cytosol] -> H+ [cytosol] + FADH2 [extracellular space] + 1-Pyrroline-5-carboxylate [cytosol] | several | 1.5.-.-, 1.5.99.8 | - | -
1-pyrroline-5-carboxylate dehydrogenase | NAD+ + 2 H2O + 1-Pyrroline-5-carboxylate -> H+ + NADH + L-Glutamate | cytosol | 1.2.1.88, 1.5.1.12 | - | -
pyrroline-5-carboxylate reductase(nadh) | 2 H+ + NADH + 1-Pyrroline-5-carboxylate -> NAD+ + L-Proline | cytosol | 1.5.1.2, 1.5.99.8 | - | -
N4-Acetylaminobutanal_NAD+ oxidoreductase | NAD+ + H2O + N4-Acetylaminobutanal -> 2 H+ + NADH + 4-Acetamidobutanoate | cytosol | 1.2.1.3 | - | -
ornithine transaminase | 2-Oxoglutarate + Ornithine -> L-Glutamate + L-Glutamate 5-semialdehyde | cytosol | 2.6.1.13 | - | -
Aminobutyraldehyde dehydrogenase | NAD+ + H2O + 4-Aminobutanal -> 2 H+ + NADH + 4-Aminobutanoate | cytosol | 1.2.1.-, 1.2.1.19, 1.2.1.3 | - | -
adenosylmethionine decarboxylase | H+ + S-Adenosyl-L-methionine -> CO2 + S-Adenosylmethioninamine | cytosol | 4.1.1.50 | - | -
carbamoyl-phosphate synthase (glutamine-hydrolysing) | 2 ATP + H2O + Bicarbonate + L-Glutamine -> 2 ADP + 2 H+ + Phosphate + L-Glutamate + Carbamoyl phosphate | cytosol | 6.3.5.5 | - | -
L-1-pyrroline-3-hydroxy-5-carboxylate dehydrogenase | NAD+ + 2 H2O + L-1-Pyrroline-3-hydroxy-5-carboxylate -> H+ + NADH + L-erythro-4-Hydroxyglutamate | cytosol | 1.2.1.88, 1.5.1, 1.5.1.12 | - | -
L-erythro-4-Hydroxyglutamate_2-oxoglutarate aminotransferase | 2-Oxoglutarate + L-erythro-4-Hydroxyglutamate -> L-Glutamate + 4-Hydroxy-2-oxoglutarate | cytosol | 2.6.1.23 | - | -

Subsystem: Arginine and proline metabolism